AGORA2 Bacillus subtilis subsp subtilis 6051 HGW: Sulfur metabolism
Organism: Bacillus subtilis subsp subtilis 6051 HGW
4 reactions and 9 genes.

reaction | equation | compartment | EC | gene rule | PMID
SULR: sulfite reductase (NADPH2) | 3 H2O + Hydrogen sulfide + 3 NADP+ <-> 5 H+ + 3 NADPH + Sulfite | cytosol | 1.8.2.2 | BSU6051_RS17325 and BSU6051_RS17320 | -
TFMO2: FMN-dependent monooxygenase taurine | Reduced FMN + O2 + Taurine -> Aminoacetaldehyde + FMN + H2O + H+ + Sulfite | cytosol | - | BSU6051_RS04855 | -
PAAMOR: AMP,sulfite:thioredoxin-disulfide oxidoreductase(adenosine-5-phosphosulfate-forming) | H2O + Phosphoadenosine phosphosulfate + Reduced thioredoxin -> AMP + 2 H+ + phosphate + Sulfite + Oxidized thioredoxin | cytosol | 1.8.4.10 | (BSU6051_RS08260 or BSU6051_RS05880) and (BSU6051_RS08260 or BSU6051_RS05880) | -
TRDR: Thioredoxin Reductase (NADPH) | H+ + NADPH + Oxidized thioredoxin -> NADP+ + Reduced thioredoxin | cytosol | 1.6.4.5, 1.8.1.9 | BSU6051_RS01870 or BSU6051_RS11960 or BSU6051_RS16635 or BSU6051_RS18005 | -

Genes: BSU6051_RS08260, BSU6051_RS05880, BSU6051_RS17325, BSU6051_RS17320, BSU6051_RS04855, BSU6051_RS01870, BSU6051_RS11960, BSU6051_RS16635, BSU6051_RS18005